ATP-driven transport in an organism or community that the file does not name
Subsystem of iCTH669 (maranasgroup/ctRBA), a genome-scale metabolic model of an organism or community that the file does not name. It holds 8 reactions and 9 genes.
The model file names no subsystems; reactions are grouped by the subsystem or pathway that their identifiers have in BiGG, VMH, KEGG or MetaCyc, so a group may be only a fragment of its pathway.

reaction | equation | compartment | EC | gene rule | PMID
ASNabc: L asparagine reversible transport via abc system | L Asparagine c [cytosol] + ATP_c [cytosol] + H2O_c [cytosol] ⇌ L Asparagine e [extracellular space] + H plus c [cytosol] + Phosphate_c [cytosol] + ADP_c [cytosol] | several | - | (GenBank_extracellular_solute__binding_protein_family_3_Clo1313_0531 or GenBank_extracellular_solute__binding_protein_family_3_Clo1313_0793) and GenBank_polar_amino_acid_ABC_transporter,_inner_membrane_subunit_Clo1313_0794 and GenBank_ABC_transporter_related_protein_Clo1313_0795 | -
PHEt: L phenylalanine reversible transport via brached chain amino acid exporter | H plus e [extracellular space] + L Phenylalanine c [cytosol] ⇌ H plus c [cytosol] + L Phenylalanine e [extracellular space] | several | - | GenBank_branched__chain_amino_acid_transport_Clo1313_0821 and GenBank_AzlC_family_protein_Clo1313_0822 | -
THRabc: polar amino acid transport system via abc system (threonine) | ATP_c [cytosol] + H2O_c [cytosol] + L Threonine c [cytosol] → ADP_c [cytosol] + H plus c [cytosol] + L Threonine e [extracellular space] + Phosphate_c [cytosol] | several | 7.4.2.1 | (GenBank_extracellular_solute__binding_protein_family_3_Clo1313_0531 or GenBank_extracellular_solute__binding_protein_family_3_Clo1313_0793) and GenBank_polar_amino_acid_ABC_transporter,_inner_membrane_subunit_Clo1313_0794 and GenBank_ABC_transporter_related_protein_Clo1313_0795 | -
TYRabc: polar amino acid transport system via abc system (tyrosine) | ATP_c [cytosol] + H2O_c [cytosol] + L Tyrosine c [cytosol] → ADP_c [cytosol] + H plus c [cytosol] + L Tyrosine e [extracellular space] + Phosphate_c [cytosol] | several | 7.4.2.1 | (GenBank_extracellular_solute__binding_protein_family_3_Clo1313_0531 or GenBank_extracellular_solute__binding_protein_family_3_Clo1313_0793) and GenBank_polar_amino_acid_ABC_transporter,_inner_membrane_subunit_Clo1313_0794 and GenBank_ABC_transporter_related_protein_Clo1313_0795 | -
SERabc: polar amino acid transport system via abc system (serine) | ATP_c [cytosol] + H2O_c [cytosol] + L Serine c [cytosol] → ADP_c [cytosol] + H plus c [cytosol] + L Serine e [extracellular space] + Phosphate_c [cytosol] | several | 7.4.2.1 | (GenBank_extracellular_solute__binding_protein_family_3_Clo1313_0531 or GenBank_extracellular_solute__binding_protein_family_3_Clo1313_0793) and GenBank_polar_amino_acid_ABC_transporter,_inner_membrane_subunit_Clo1313_0794 and GenBank_ABC_transporter_related_protein_Clo1313_0795 | -
TRPabc: polar amino acid transport system via abc system (tryptophan) | ATP_c [cytosol] + H2O_c [cytosol] + L Tryptophan c [cytosol] → ADP_c [cytosol] + H plus c [cytosol] + L Tryptophan e [extracellular space] + Phosphate_c [cytosol] | several | 7.4.2.1 | (GenBank_extracellular_solute__binding_protein_family_3_Clo1313_0531 or GenBank_extracellular_solute__binding_protein_family_3_Clo1313_0793) and GenBank_polar_amino_acid_ABC_transporter,_inner_membrane_subunit_Clo1313_0794 and GenBank_ABC_transporter_related_protein_Clo1313_0795 | -
ARGabc: arginine/lysine/histidine transporter system via abc system (arginine) | ATP_c [cytosol] + H2O_c [cytosol] + L Arginine c [cytosol] → ADP_c [cytosol] + H plus c [cytosol] + L Arginine e [extracellular space] + Phosphate_c [cytosol] | several | 7.4.2.1 | GenBank_extracellular_solute__binding_protein_family_3_Clo1313_2952 and GenBank_polar_amino_acid_ABC_transporter,_inner_membrane_subunit_Clo1313_2953 and GenBank_ABC_transporter_related_protein_Clo1313_2954 | -
LYSabc: arginine/lysine/histidine transporter system via abc system (lysine) | ATP_c [cytosol] + H2O_c [cytosol] + L Lysine c [cytosol] → ADP_c [cytosol] + H plus c [cytosol] + L Lysine e [extracellular space] + Phosphate_c [cytosol] | several | 7.4.2.1 | GenBank_extracellular_solute__binding_protein_family_3_Clo1313_2952 and GenBank_polar_amino_acid_ABC_transporter,_inner_membrane_subunit_Clo1313_2953 and GenBank_ABC_transporter_related_protein_Clo1313_2954 | -